A KEGG organism pathway
Organism: Candidatus Carsonella ruddii CE (Prokaryotes > Bacteria > other Gammaproteobacteria > Carsonella)
Genes are placed on KEGG's reference pathway by orthology. The organism may not use every step.

[Reaction sequence 1]
1) 3-Methyl-2-oxobutanoic acid + Acetyl-CoA <=> alpha-Isopropylmalate. alpha-Isopropylmalate + CoA <=> Acetyl-CoA + 3-Methyl-2-oxobutanoic acid + H2O (R01213, EC 2.3.3.13). Catalysed by 2-isopropylmalate synthase: leuA (A33U_0104).
2) alpha-Isopropylmalate <=> (2R,3S)-3-Isopropylmalate. alpha-Isopropylmalate <=> 2-Isopropylmaleate + H2O (R03968, EC 4.2.1.33). Catalysed by 3-isopropylmalate/(R)-2-methylmalate dehydratase large subunit: leuC (A33U_0106); 3-isopropylmalate/(R)-2-methylmalate dehydratase small subunit: leuD (A33U_0107). Then: (2R,3S)-3-Isopropylmalate <=> 2-Isopropylmaleate + H2O (R04001, EC 4.2.1.33). Catalysed by 3-isopropylmalate/(R)-2-methylmalate dehydratase large subunit: leuC; 3-isopropylmalate/(R)-2-methylmalate dehydratase small subunit: leuD.
3) (2R,3S)-3-Isopropylmalate => 4-Methyl-2-oxopentanoate. (2R,3S)-3-Isopropylmalate + NAD+ <=> (2S)-2-Isopropyl-3-oxosuccinate + NADH + H+ (R04426, EC 1.1.1.85). Catalysed by 3-isopropylmalate dehydrogenase: leuB (A33U_0108). Then: 4-Methyl-2-oxopentanoate + CO2 <=> (2S)-2-Isopropyl-3-oxosuccinate (R01652). Non-enzymatic.

[Reaction sequence 2]
1) Pyruvate <=> (S)-2-Acetolactate. (S)-2-Acetolactate + CO2 <=> 2 Pyruvate (R00226, EC 2.2.1.6). Catalysed by acetolactate synthase I/II/III large subunit: ilvI (A33U_0163).
2) (S)-2-Acetolactate <=> 3-Hydroxy-3-methyl-2-oxobutanoic acid (R05071, EC 1.1.1.86). Catalysed by ketol-acid reductoisomerase: ilvC (A33U_0161).
3) 3-Hydroxy-3-methyl-2-oxobutanoic acid <=> (R)-2,3-Dihydroxy-3-methylbutanoate. (R)-2,3-Dihydroxy-3-methylbutanoate + NADP+ <=> 3-Hydroxy-3-methyl-2-oxobutanoic acid + NADPH + H+ (R04440, EC 1.1.1.86). Catalysed by ketol-acid reductoisomerase: ilvC.
- Alternative to steps 2-3: (S)-2-Acetolactate => (R)-2,3-Dihydroxy-3-methylbutanoate. (R)-2,3-Dihydroxy-3-methylbutanoate + NADP+ <=> (S)-2-Acetolactate + NADPH + H+ (R04439, EC 1.1.1.86). Catalysed by ketol-acid reductoisomerase: ilvC.
4) (R)-2,3-Dihydroxy-3-methylbutanoate <=> 3-Methyl-2-oxobutanoic acid. (R)-2,3-Dihydroxy-3-methylbutanoate <=> 3-Methyl-2-oxobutanoic acid + H2O (R04441, EC 4.2.1.9). Catalysed by dihydroxy-acid dehydratase: ilvD (A33U_029).
5) 3-Methyl-2-oxobutanoic acid <=> L-Valine. L-Valine + 2-Oxoglutarate <=> 3-Methyl-2-oxobutanoic acid + L-Glutamate (R01214, EC 2.6.1.42). Catalysed by branched-chain amino acid aminotransferase: ilvE (A33U_0211).
6) New starting compound: 2-Oxobutanoate <=> (S)-2-Aceto-2-hydroxybutanoate. Pyruvate + 2-Oxobutanoate <=> (S)-2-Aceto-2-hydroxybutanoate + CO2 (R08648, EC 2.2.1.6). Catalysed by acetolactate synthase I/II/III large subunit: ilvI.
7) (S)-2-Aceto-2-hydroxybutanoate <=> (R)-3-Hydroxy-3-methyl-2-oxopentanoate (R05069, EC 1.1.1.86). Catalysed by ketol-acid reductoisomerase: ilvC.
8) (R)-3-Hydroxy-3-methyl-2-oxopentanoate <=> (R)-2,3-Dihydroxy-3-methylpentanoate. (R)-2,3-Dihydroxy-3-methylpentanoate + NADP+ <=> (R)-3-Hydroxy-3-methyl-2-oxopentanoate + NADPH + H+ (R05068, EC 1.1.1.86). Catalysed by ketol-acid reductoisomerase: ilvC.
9) (R)-2,3-Dihydroxy-3-methylpentanoate <=> (S)-3-Methyl-2-oxopentanoic acid. (R)-2,3-Dihydroxy-3-methylpentanoate <=> (S)-3-Methyl-2-oxopentanoic acid + H2O (R05070, EC 4.2.1.9). Catalysed by dihydroxy-acid dehydratase: ilvD.
10) (S)-3-Methyl-2-oxopentanoic acid <=> L-Isoleucine. L-Isoleucine + 2-Oxoglutarate <=> (S)-3-Methyl-2-oxopentanoic acid + L-Glutamate (R02199, EC 2.6.1.42). Catalysed by branched-chain amino acid aminotransferase: ilvE.

[Reaction sequence 3 (genes listed for only part of it)]
1) 5-Phospho-alpha-D-ribose 1-diphosphate <=> 1-(5-Phospho-D-ribosyl)-ATP. 1-(5-Phospho-D-ribosyl)-ATP + Diphosphate <=> ATP + 5-Phospho-alpha-D-ribose 1-diphosphate (R01071, EC 2.4.2.17). Catalysed by ATP phosphoribosyltransferase: hisG (A33U_056).
2) 1-(5-Phospho-D-ribosyl)-ATP <=> Phosphoribosyl-AMP. 1-(5-Phospho-D-ribosyl)-ATP + H2O <=> Phosphoribosyl-AMP + Diphosphate (R04035, EC 3.6.1.31). Catalysed by phosphoribosyl-ATP pyrophosphohydrolase: hisE (A33U_025).
3) Phosphoribosyl-AMP <=> 5-(5-Phospho-D-ribosylaminoformimino)-1-(5-phosphoribosyl)-imidazole-4-carboxamide. Phosphoribosyl-AMP + H2O <=> 5-(5-Phospho-D-ribosylaminoformimino)-1-(5-phosphoribosyl)-imidazole-4-carboxamide (R04037, EC 3.5.4.19). Catalysed by phosphoribosyl-AMP cyclohydrolase: hisI (A33U_0113).
4) 5-(5-Phospho-D-ribosylaminoformimino)-1-(5-phosphoribosyl)-imidazole-4-carboxamide <=> N-(5'-Phospho-D-1'-ribulosylformimino)-5-amino-1-(5''-phospho-D-ribosyl)-4-imidazolecarboxamide (R04640, EC 5.3.1.16). Catalysed by phosphoribosylformimino-5-aminoimidazole carboxamide ribotide isomerase: hisA (A33U_078).
5) N-(5'-Phospho-D-1'-ribulosylformimino)-5-amino-1-(5''-phospho-D-ribosyl)-4-imidazolecarboxamide <=> D-erythro-1-(Imidazol-4-yl)glycerol 3-phosphate. N-(5'-Phospho-D-1'-ribulosylformimino)-5-amino-1-(5''-phospho-D-ribosyl)-4-imidazolecarboxamide + L-Glutamine <=> D-erythro-1-(Imidazol-4-yl)glycerol 3-phosphate + 1-(5'-Phosphoribosyl)-5-amino-4-imidazolecarboxamide + L-Glutamate (R04558, EC 4.3.2.10). Catalysed by imidazole glycerol-phosphate synthase subunit HisF: hisF (A33U_077); imidazole glycerol-phosphate synthase subunit HisH: hisH (A33U_079).
6) D-erythro-1-(Imidazol-4-yl)glycerol 3-phosphate <=> 3-(Imidazol-4-yl)-2-oxopropyl phosphate. D-erythro-1-(Imidazol-4-yl)glycerol 3-phosphate <=> 3-(Imidazol-4-yl)-2-oxopropyl phosphate + H2O (R03457, EC 4.2.1.19). Catalysed by imidazoleglycerol-phosphate dehydratase: hisB (A33U_080).
7) 3-(Imidazol-4-yl)-2-oxopropyl phosphate <=> L-Histidinol phosphate. L-Histidinol phosphate + 2-Oxoglutarate <=> 3-(Imidazol-4-yl)-2-oxopropyl phosphate + L-Glutamate (R03243, EC 2.6.1.9). Catalysed by histidinol-phosphate aminotransferase: hisC (A33U_076).
8) L-Histidinol phosphate <=> L-Histidinol. Reaction R03013. No gene is listed for this step.
9) L-Histidinol <=> L-Histidinal. L-Histidinol + NAD+ <=> L-Histidinal + NADH + H+ (R03012, EC 1.1.1.23). Catalysed by histidinol dehydrogenase: hisD (A33U_057).
10) L-Histidinal <=> L-Histidine. L-Histidinal + H2O + NAD+ <=> L-Histidine + NADH + H+ (R01163, EC 1.1.1.23). Catalysed by histidinol dehydrogenase: hisD.

[Reaction sequence 4 (genes listed for only part of it)]
1) L-Aspartate <=> 4-Phospho-L-aspartate. ATP + L-Aspartate <=> ADP + 4-Phospho-L-aspartate (R00480, EC 2.7.2.4). Catalysed by aspartate kinase: lysC (A33U_0142).
2) 4-Phospho-L-aspartate <=> L-Aspartate 4-semialdehyde. L-Aspartate 4-semialdehyde + Orthophosphate + NADP+ <=> 4-Phospho-L-aspartate + NADPH + H+ (R02291, EC 1.2.1.11). Catalysed by aspartate-semialdehyde dehydrogenase: asd (A33U_0109).
3) L-Aspartate 4-semialdehyde <=> (2S,4S)-4-Hydroxy-2,3,4,5-tetrahydrodipicolinate. L-Aspartate 4-semialdehyde + Pyruvate <=> (2S,4S)-4-Hydroxy-2,3,4,5-tetrahydrodipicolinate + H2O (R10147, EC 4.3.3.7). Catalysed by 4-hydroxy-tetrahydrodipicolinate synthase: dapA (A33U_0137).
4) (2S,4S)-4-Hydroxy-2,3,4,5-tetrahydrodipicolinate <=> 2,3,4,5-Tetrahydrodipicolinate. 2,3,4,5-Tetrahydrodipicolinate + NAD+ + H2O <=> (2S,4S)-4-Hydroxy-2,3,4,5-tetrahydrodipicolinate + NADH + H+ (R04198, EC 1.17.1.8). Catalysed by 4-hydroxy-tetrahydrodipicolinate reductase: dapB (A33U_088). Alternatively: 2,3,4,5-Tetrahydrodipicolinate + NADP+ + H2O <=> (2S,4S)-4-Hydroxy-2,3,4,5-tetrahydrodipicolinate + NADPH + H+ (R04199, EC 1.17.1.8). Catalysed by 4-hydroxy-tetrahydrodipicolinate reductase: dapB.
5) 2,3,4,5-Tetrahydrodipicolinate <=> LL-2,6-Diaminoheptanedioate. Reaction R07613. No gene is listed for this step.
6) LL-2,6-Diaminoheptanedioate <=> meso-2,6-Diaminoheptanedioate (R02735, EC 5.1.1.7). Catalysed by diaminopimelate epimerase: dapF (A33U_0217).
7) meso-2,6-Diaminoheptanedioate <=> L-Lysine. meso-2,6-Diaminoheptanedioate <=> L-Lysine + CO2 (R00451, EC 4.1.1.20). Catalysed by diaminopimelate decarboxylase: lysA (A33U_0216).

[Reaction sequence 5 (genes listed for only part of it)]
1) Phosphoenolpyruvate + D-Erythrose 4-phosphate <=> 2-Dehydro-3-deoxy-D-arabino-heptonate 7-phosphate. Phosphoenolpyruvate + D-Erythrose 4-phosphate + H2O <=> 2-Dehydro-3-deoxy-D-arabino-heptonate 7-phosphate + Orthophosphate (R01826, EC 2.5.1.54). Catalysed by 3-deoxy-7-phosphoheptulonate synthase: aroH (A33U_0123).
2) 2-Dehydro-3-deoxy-D-arabino-heptonate 7-phosphate <=> 3-Dehydroquinate. 2-Dehydro-3-deoxy-D-arabino-heptonate 7-phosphate <=> 3-Dehydroquinate + Orthophosphate (R03083, EC 4.2.3.4). Catalysed by 3-dehydroquinate synthase: aroB (A33U_028).
3) 3-Dehydroquinate <=> 3-Dehydroshikimate. 3-Dehydroquinate <=> 3-Dehydroshikimate + H2O (R03084, EC 4.2.1.10). Catalysed by 3-dehydroquinate dehydratase II: aroD (A33U_011).
4) 3-Dehydroshikimate <=> Shikimate. Reaction R02413. No gene is listed for this step.
5) Shikimate <=> Shikimate 3-phosphate. Reaction R02412. No gene is listed for this step.
6) Shikimate 3-phosphate <=> 5-O-(1-Carboxyvinyl)-3-phosphoshikimate. Phosphoenolpyruvate + Shikimate 3-phosphate <=> Orthophosphate + 5-O-(1-Carboxyvinyl)-3-phosphoshikimate (R03460, EC 2.5.1.19). Catalysed by 3-phosphoshikimate 1-carboxyvinyltransferase: aroA (A33U_062).
7) 5-O-(1-Carboxyvinyl)-3-phosphoshikimate <=> Chorismate. 5-O-(1-Carboxyvinyl)-3-phosphoshikimate <=> Chorismate + Orthophosphate (R01714, EC 4.2.3.5). Catalysed by chorismate synthase: aroC (A33U_0105).

[Reaction sequence 6 (genes listed for only part of it)]
1) L-Aspartate <=> 4-Phospho-L-aspartate. Reaction R00480 (lysC), as in step 1 of reaction sequence 4.
2) 4-Phospho-L-aspartate <=> L-Aspartate 4-semialdehyde. Reaction R02291 (asd), as in step 2 of reaction sequence 4.
3) L-Aspartate 4-semialdehyde <=> L-Homoserine. L-Homoserine + NAD+ <=> L-Aspartate 4-semialdehyde + NADH + H+ (R01773, EC 1.1.1.3). Catalysed by homoserine dehydrogenase: thrA (A33U_0156). Alternatively: L-Homoserine + NADP+ <=> L-Aspartate 4-semialdehyde + NADPH + H+ (R01775, EC 1.1.1.3). Catalysed by homoserine dehydrogenase: thrA.
4) L-Homoserine <=> O-Phospho-L-homoserine. Reaction R01771. No gene is listed for this step.
5) O-Phospho-L-homoserine <=> L-Threonine. O-Phospho-L-homoserine + H2O <=> L-Threonine + Orthophosphate (R01466, EC 4.2.3.1). Catalysed by threonine synthase: thrC (A33U_0155).

[Further reactions]
- L-Glutamate <=> L-Glutamyl-tRNA(Glu). tRNA(Glu) + L-Glutamate + ATP <=> L-Glutamyl-tRNA(Glu) + Diphosphate + AMP (R05578, EC 6.1.1.17). Catalysed by glutamyl-tRNA synthetase: gltX (A33U_0130).
- Glycine <=> L-Serine. 5,10-Methylenetetrahydrofolate + Glycine + H2O <=> Tetrahydrofolate + L-Serine (R00945, EC 2.1.2.1). Catalysed by glycine hydroxymethyltransferase: glyA (A33U_031).
- L-Citrulline <=> N-(L-Arginino)succinate. ATP + L-Citrulline + L-Aspartate <=> AMP + Diphosphate + N-(L-Arginino)succinate (R01954, EC 6.3.4.5). Catalysed by argininosuccinate synthase: argG (A33U_0134).
- N-(L-Arginino)succinate <=> L-Arginine. N-(L-Arginino)succinate <=> Fumarate + L-Arginine (R01086, EC 4.3.2.1). Catalysed by argininosuccinate lyase: argH (A33U_0215).
- Chorismate <=> Anthranilate. Chorismate + Ammonia <=> Anthranilate + Pyruvate + H2O (R00985, EC 4.1.3.27). Catalysed by anthranilate synthase component I: trpE (A33U_046); anthranilate synthase component II: trpG (A33U_047).
- Chorismate <=> Anthranilate. Chorismate + L-Glutamine <=> Anthranilate + Pyruvate + L-Glutamate (R00986, EC 4.1.3.27). Catalysed by anthranilate synthase component I: trpE; anthranilate synthase component II: trpG.
- Chorismate <=> Prephenate (R01715, EC 5.4.99.5). Catalysed by chorismate mutase / prephenate dehydratase: pdt (A33U_061).
- Prephenate <=> Phenylpyruvate. Prephenate <=> Phenylpyruvate + H2O + CO2 (R01373, EC 4.2.1.51). Catalysed by chorismate mutase / prephenate dehydratase: pdt.
- Phenylpyruvate <=> L-Phenylalanine. L-Phenylalanine + 2-Oxoglutarate <=> Phenylpyruvate + L-Glutamate (R00694, EC 2.6.1.9). Catalysed by histidinol-phosphate aminotransferase: hisC.
- L-Arogenate <=> L-Phenylalanine. L-Arogenate <=> L-Phenylalanine + H2O + CO2 (R00691, EC 4.2.1.51). Catalysed by chorismate mutase / prephenate dehydratase: pdt.
- L-Tyrosine <=> 3-(4-Hydroxyphenyl)pyruvate. L-Tyrosine + 2-Oxoglutarate <=> 3-(4-Hydroxyphenyl)pyruvate + L-Glutamate (R00734, EC 2.6.1.9). Catalysed by histidinol-phosphate aminotransferase: hisC.
- 2-(2'-Methylthio)ethylmalic acid <=> 3-(2'-Methylthio)ethylmalic acid (R08620, EC 4.2.1.170). Catalysed by 3-isopropylmalate/(R)-2-methylmalate dehydratase large subunit: leuC.
- 2-Oxo-5-methylthiopentanoic acid <=> Homomethionine. 2-Oxo-5-methylthiopentanoic acid + L-Amino acid <=> Homomethionine + 2-Oxo acid (R08622, EC 2.6.1.-). Catalysed by branched-chain amino acid aminotransferase: ilvE.
- L-Homocysteine <=> L-Methionine. 5-Methyltetrahydropteroyltri-L-glutamate + L-Homocysteine <=> Tetrahydropteroyltri-L-glutamate + L-Methionine (R04405, EC 2.1.1.14). Catalysed by 5-methyltetrahydropteroyltriglutamate--homocysteine methyltransferase: metE (A33U_024).
- L-Proline <=> (S)-1-Pyrroline-5-carboxylate. L-Proline + Quinone <=> (S)-1-Pyrroline-5-carboxylate + Hydroquinone (R01253, EC 1.5.5.2). Catalysed by RHH-type transcriptional regulator, proline utilization regulon repressor / proline dehydrogenase / delta 1-pyrroline-5-carboxylate dehydrogenase: putA (A33U_0103).
- D-Ribulose 5-phosphate <=> D-Xylulose 5-phosphate (R01529, EC 5.1.3.1). Catalysed by ribulose-phosphate 3-epimerase: rpe (A33U_0102).
- D-Glyceraldehyde 3-phosphate + D-Fructose 6-phosphate <=> D-Erythrose 4-phosphate + D-Xylulose 5-phosphate. D-Fructose 6-phosphate + D-Glyceraldehyde 3-phosphate <=> D-Erythrose 4-phosphate + D-Xylulose 5-phosphate (R01067, EC 2.2.1.1). Catalysed by transketolase: tktB (A33U_012).
- D-Glyceraldehyde 3-phosphate + Sedoheptulose 7-phosphate <=> D-Xylulose 5-phosphate + D-Ribose 5-phosphate. Sedoheptulose 7-phosphate + D-Glyceraldehyde 3-phosphate <=> D-Ribose 5-phosphate + D-Xylulose 5-phosphate (R01641, EC 2.2.1.1). Catalysed by transketolase: tktB.
- D-Ribose 5-phosphate <=> 5-Phospho-alpha-D-ribose 1-diphosphate. ATP + D-Ribose 5-phosphate <=> AMP + 5-Phospho-alpha-D-ribose 1-diphosphate (R01049, EC 2.7.6.1). Catalysed by ribose-phosphate pyrophosphokinase: prs (A33U_051).
- D-Glyceraldehyde 3-phosphate + Sedoheptulose 7-phosphate <=> D-Erythrose 4-phosphate + D-Fructose 6-phosphate. Sedoheptulose 7-phosphate + D-Glyceraldehyde 3-phosphate <=> D-Erythrose 4-phosphate + D-Fructose 6-phosphate (R08575, EC 2.2.1.2). Catalysed by transaldolase: talA (A33U_0146).
- (S)-Malate <=> Oxaloacetate. (S)-Malate + Quinone <=> Oxaloacetate + Hydroquinone (R00361, EC 1.1.5.4). Catalysed by malate dehydrogenase (quinone): mqo (A33U_0139).
- 6-Phospho-D-gluconate <=> D-Ribulose 5-phosphate. 6-Phospho-D-gluconate + NADP+ <=> D-Ribulose 5-phosphate + CO2 + NADPH + H+ (R01528, EC 1.1.1.44). Catalysed by 6-phosphogluconate dehydrogenase: gnd (A33U_045).
- 6-Phospho-D-gluconate <=> D-Ribulose 5-phosphate. 6-Phospho-D-gluconate + NAD+ <=> D-Ribulose 5-phosphate + CO2 + NADH + H+ (R10221, EC 1.1.1.343). Catalysed by 6-phosphogluconate dehydrogenase: gnd.
- Succinate <=> Succinyl-CoA. ATP + Succinate + CoA <=> ADP + Orthophosphate + Succinyl-CoA (R00405, EC 6.2.1.5). Catalysed by succinyl-CoA synthetase alpha subunit: sucD (A33U_0128); succinyl-CoA synthetase beta subunit: sucC (A33U_0129).
- Aminofructose 6-phosphate <=> Iminoerythrose 4-phosphate. Aminofructose 6-phosphate + D-Ribose 5-phosphate <=> Iminoerythrose 4-phosphate + Sedoheptulose 7-phosphate (R06590, EC 2.2.1.1). Catalysed by transketolase: tktB.
- L-Leucine <=> 4-Methyl-2-oxopentanoate. L-Leucine + 2-Oxoglutarate <=> 4-Methyl-2-oxopentanoate + L-Glutamate (R01090, EC 2.6.1.42). Catalysed by branched-chain amino acid aminotransferase: ilvE.

Name of this pathway: Biosynthesis of secondary metabolites - Candidatus Carsonella ruddii CE
KEGG pathway cru01110
Class: Pathway map

[Modules complete in this genome]
- Leucine biosynthesis, 2-oxoisovalerate => 2-oxoisocaproate (M00432)
